Pathway: Cysteine and methionine metabolism - Capnocytophaga sp. oral taxon 902
KEGG pathway capo00270
Organism: Capnocytophaga sp. oral taxon 902 (Prokaryotes > Bacteria > Bacteroidota > Capnocytophaga)
The steps and any description are KEGG's general ones. This genome's genes are matched to them by orthology.
Class: Metabolism > Amino acid metabolism

[Cysteine biosynthesis, serine => cysteine (module M00021, complete in this genome)]
1. L-Serine <=> O-Acetyl-L-serine. L-Serine + Acetyl-CoA <=> O-Acetyl-L-serine + CoA (R00586, EC 2.3.1.30). Catalysed by serine O-acetyltransferase: HW278_00245.
2. O-Acetyl-L-serine + Hydrogen sulfide => L-Cysteine. O-Acetyl-L-serine + Hydrogen sulfide <=> L-Cysteine + Acetate (R00897, EC 2.5.1.47). Catalysed by cysteine synthase: cysK (HW278_00240).

[Methionine biosynthesis, aspartate => homoserine => methionine (module M00017, partly present)]
1. L-Aspartate => 4-Phospho-L-aspartate. ATP + L-Aspartate <=> ADP + 4-Phospho-L-aspartate (R00480, EC 2.7.2.4). Catalysed by aspartate kinase: HW278_02700; bifunctional aspartokinase / homoserine dehydrogenase 1: thrA (HW278_03340).
2. 4-Phospho-L-aspartate => L-Aspartate 4-semialdehyde. L-Aspartate 4-semialdehyde + Orthophosphate + NADP+ <=> 4-Phospho-L-aspartate + NADPH + H+ (R02291, EC 1.2.1.11). Catalysed by aspartate-semialdehyde dehydrogenase: HW278_11815.
3. L-Aspartate 4-semialdehyde <=> L-Homoserine. L-Homoserine + NAD+ <=> L-Aspartate 4-semialdehyde + NADH + H+ (R01773, EC 1.1.1.3). Catalysed by bifunctional aspartokinase / homoserine dehydrogenase 1: thrA. Alternatively: L-Homoserine + NADP+ <=> L-Aspartate 4-semialdehyde + NADPH + H+ (R01775, EC 1.1.1.3). Catalysed by bifunctional aspartokinase / homoserine dehydrogenase 1: thrA.
4. L-Homoserine <=> O-Succinyl-L-homoserine. Succinyl-CoA + L-Homoserine <=> CoA + O-Succinyl-L-homoserine (R01777, EC 2.3.1.46). Catalysed by homoserine O-acetyltransferase/O-succinyltransferase: HW278_03330.
5. O-Succinyl-L-homoserine => L-Cystathionine. Reaction R03260. No gene is listed for this step.
6. From the product of step 3: L-Homoserine => O-Phospho-L-homoserine. Reaction R01771. No gene is listed for this step.
7. O-Phospho-L-homoserine => L-Cystathionine. Reaction R13363. No gene is listed for this step.
8. L-Cystathionine => L-Homocysteine. L-Cystathionine + H2O <=> L-Homocysteine + Ammonia + Pyruvate (R01286, EC 4.4.1.13). Catalysed by cysteine-S-conjugate beta-lyase: HW278_10710; cysteine-S-conjugate beta-lyase: HW278_01540.
9. L-Homocysteine => L-Methionine. 5-Methyltetrahydropteroyltri-L-glutamate + L-Homocysteine <=> Tetrahydropteroyltri-L-glutamate + L-Methionine (R04405, EC 2.1.1.14). Catalysed by 5-methyltetrahydropteroyltriglutamate--homocysteine methyltransferase: metE (HW278_10925).

[Methionine degradation (module M00035, partly present)]
1. L-Methionine => S-Adenosyl-L-methionine. Orthophosphate + Diphosphate + S-Adenosyl-L-methionine <=> ATP + L-Methionine + H2O (R00177, EC 2.5.1.6). Catalysed by S-adenosylmethionine synthetase: HW278_02645.
2. S-Adenosyl-L-methionine => S-Adenosyl-L-homocysteine. S-Adenosyl-L-methionine + DNA cytosine <=> S-Adenosyl-L-homocysteine + 5-Methylcytosine in DNA (R04858, EC 2.1.1.37). Catalysed by DNA (cytosine-5)-methyltransferase 1: HW278_04360, HW278_05530.
3. S-Adenosyl-L-homocysteine => L-Homocysteine. Reaction R00192. No gene is listed for this step.
4. L-Serine + L-Homocysteine => L-Cystathionine. L-Serine + L-Homocysteine <=> L-Cystathionine + H2O (R01290, EC 4.2.1.22). Catalysed by cystathionine beta-synthase: HW278_00205.

[Further reactions]
5'-Methylthioadenosine => 5-Methylthio-D-ribose. 5'-Methylthioadenosine + H2O <=> Adenine + 5-Methylthio-D-ribose (R01401, EC 3.2.2.9). Catalysed by adenosylhomocysteine nucleosidase: HW278_01115.
S-Adenosyl-L-homocysteine => S-Ribosyl-L-homocysteine. S-Adenosyl-L-homocysteine + H2O <=> S-Ribosyl-L-homocysteine + Adenine (R00194, EC 3.2.2.9). Catalysed by adenosylhomocysteine nucleosidase: HW278_01115.
L-Homoserine => O-Acetyl-L-homoserine. Acetyl-CoA + L-Homoserine <=> CoA + O-Acetyl-L-homoserine (R01776, EC 2.3.1.31). Catalysed by homoserine O-acetyltransferase/O-succinyltransferase: HW278_03330.
2-Oxobutanoate <=> (S)-2-Aminobutanoate. (S)-2-Aminobutanoate + 2-Oxoglutarate <=> 2-Oxobutanoate + L-Glutamate (R10991, EC 2.6.1.42). Catalysed by branched-chain amino acid aminotransferase: HW278_04260, HW278_10235.
L-Cysteine <=> Pyruvate. L-Cysteine + H2O <=> Hydrogen sulfide + Pyruvate + Ammonia (R00782, EC 4.4.1.13). Catalysed by cysteine-S-conjugate beta-lyase: HW278_10710; cysteine-S-conjugate beta-lyase: HW278_01540.
3-Sulfino-L-alanine => 3-Sulfinylpyruvate. 3-Sulfino-L-alanine + 2-Oxoglutarate <=> 3-Sulfinylpyruvate + L-Glutamate (R02619, EC 2.6.1.1). Catalysed by aspartate aminotransferase: HW278_10345, HW278_11275.
L-Cysteine <=> Mercaptopyruvate. L-Cysteine + 2-Oxoglutarate <=> Mercaptopyruvate + Glutamate (R00896, EC 2.6.1.1). Catalysed by aspartate aminotransferase: HW278_10345, HW278_11275.
L-Cysteate <=> 3-Sulfopyruvate. L-Cysteate + 2-Oxoglutarate <=> 3-Sulfopyruvate + L-Glutamate (R02433, EC 2.6.1.1). Catalysed by aspartate aminotransferase: HW278_10345, HW278_11275.
L-Cystine => Thiocysteine. L-Cystine + H2O <=> Pyruvate + Ammonia + Thiocysteine (R02408, EC 4.4.1.13). Catalysed by cysteine-S-conjugate beta-lyase: HW278_10710; cysteine-S-conjugate beta-lyase: HW278_01540.
L-Serine => Dehydroalanine. L-Serine <=> Dehydroalanine + H2O (R00590, EC 4.3.1.17). Catalysed by L-serine dehydratase: HW278_00740.
O-Phospho-L-serine <=> 3-Phosphonooxypyruvate. O-Phospho-L-serine + 2-Oxoglutarate <=> 3-Phosphonooxypyruvate + L-Glutamate (R04173, EC 2.6.1.52). Catalysed by phosphoserine aminotransferase: serC (HW278_11720).
3-Phosphonooxypyruvate <=> 3-Phospho-D-glycerate. 3-Phospho-D-glycerate + NAD+ <=> 3-Phosphonooxypyruvate + NADH + H+ (R01513, EC 1.1.1.95). Catalysed by D-3-phosphoglycerate dehydrogenase / 2-oxoglutarate reductase: HW278_10580, HW278_11065.
O-Phospho-L-serine => L-Cysteine. O-Phospho-L-serine + Hydrogen sulfide <=> L-Cysteine + Orthophosphate (R07274, EC 2.5.1.47). Catalysed by cysteine synthase: cysK.
(2R)-3-Sulfolactate <=> 3-Sulfopyruvate. (2R)-3-Sulfolactate + NAD+ <=> 3-Sulfopyruvate + NADH + H+ (R07136, EC 1.1.1.37). Catalysed by malate dehydrogenase: HW278_10730.

[Modules complete in this genome]
Cysteine biosynthesis, serine => cysteine (M00021)
